De Novo Triacylglycerol Biosynthesis TG(8:0/i-13:0/i-24:0) (SMP0106604, PW107645)

Organism: Rattus norvegicus
Category: Metabolic

Description:
A triglyceride (TG, triacylglycerol, TAG, or triacylglyceride) is an ester derived from glycerol and three fatty acids. Triglycerides are the main constituents of body fat in humans and other animals, as well as vegetable fat. They are also present in the blood to enable the bidirectional transference of adipose fat and blood glucose from the liver, and are a major component of human skin oils (Wikipedia). De novo biosynthesis of triglycerides is also known as the phosphatidic acid pathway, and it is mainly associated with the liver and adipose tissue. All membrane-localized enzymes are coloured dark green in the image. First, dihydroxyacetone phosphate (or glycerone phosphate) from glycolysis is used by the cytosolic enzyme glycerol-3-phosphate dehydrogenase [NAD(+)] to synthesize sn-glycerol 3-phosphate. Second, the mitochondrial outer membrane enzyme glycerol-3-phosphate acyltransferase esterifies an acyl-group to the sn-1 position of sn-glycerol 3-phosphate to form 1-acyl-sn-glycerol 3-phosphate (lysophosphatidic acid or LPA). The next three steps are localized to the endoplasmic reticulum membrane. The enzyme 1-acyl-sn-glycerol-3-phosphate acyltransferase converts LPA into phosphatidic acid (1,2-diacyl-sn-glycerol 3-phosphate) by esterifying an acyl-group to the sn-2 position of the glycerol backbone. Next, magnesium-dependent phosphatidate phosphatase catalyzes the conversion of phosphatidic acid into diacylglycerol. Last, the enzyme diacylglycerol O-acyltransferase synthesizes triacylglycerol from diacylglycerol and a fatty acyl-CoA.

Reactions:
1. NADH + Dihydroxyacetone phosphate + Hydrogen Ion => NAD + Glycerol 3-phosphate; catalysed by Glycerol-3-phosphate dehydrogenase [NAD(+)], cytoplasmic (Gpd1l)
2. Octanoyl-CoA + Glycerol 3-phosphate => Coenzyme A + LPA(8:0/0:0); catalysed by Glycerol-3-phosphate acyltransferase 2, mitochondrial (Gpat2)
3. Transport: LPA(8:0/0:0) [Mitochondrial Outer Membrane] => LPA(8:0/0:0) [Endoplasmic Reticulum Membrane]
4. LPA(8:0/0:0) + Isotridecanoyl-CoA => Coenzyme A + PA(8:0/i-13:0); catalysed by 1-acylglycerol-3-phosphate O-acyltransferase 1
5. Water + PA(8:0/i-13:0) => DG(8:0/i-13:0/0:0) + Phosphate; catalysed by Lipin 2
6. Isotetracosanoyl-CoA + DG(8:0/i-13:0/0:0) => Coenzyme A + TG(8:0/i-13:0/i-24:0); catalysed by Diacylglycerol O-acyltransferase (Dgat1)

Linked pathways:
Glycolysis via Dihydroxyacetone phosphate

Proteins:
Glycerol-3-phosphate dehydrogenase [NAD(+)] (Gpd1l, D3ZAP9); Glycerol-3-phosphate acyltransferase 2, mitochondrial (Gpat2, D3ZI76); 1-acylglycerol-3-phosphate O-acyltransferase 1; Lipin 2; Diacylglycerol O-acyltransferase 1 (Dgat1, Q9ERM3)

Metabolites:
Coenzyme A; DG(8:0/i-13:0/0:0); Dihydroxyacetone phosphate; Glycerol 3-phosphate; Hydrogen Ion; Isotetracosanoyl-CoA; Isotridecanoyl-CoA; LPA(8:0/0:0); NAD; NADH; Octanoyl-CoA; PA(8:0/i-13:0); Phosphate; TG(8:0/i-13:0/i-24:0); Water